One subsystem of Path2Models BMID000000142421, a genome-scale metabolic model of Enterobacter aerogenes EA1509E: 20 reactions and 27 genes.
The model assigns no subsystems; reactions are grouped by the KEGG pathway of their KEGG reaction, so a group may be only a fragment of its pathway. Arrows are two-way because the pipeline did not curate directions.

1. D-fructose-1,6-bisphosphate D-glyceraldehyde-3-phosphate-lyase (glycerone-phosphate-forming), EC 4.1.2.13
   D-fructofuranose 1,6-bisphosphate(4-) ⇌ D-glyceraldehyde 3-phosphate + glycerone phosphate  (intracellular)
   Genes: ST548_p3668 or ST548_p4368 or ST548_p4369 or ST548_p7913

2. D-glyceraldehyde-3-phosphate:NAD+ oxidoreductase (phosphorylating), EC 1.2.1.12, 1.2.1.13, 1.2.1.59
   H(+) + NADH(2-) + 3-phosphonato-D-glyceroyl phosphate(4-) ⇌ D-glyceraldehyde 3-phosphate + NAD(+) + phosphate  (intracellular)
   Genes: ST548_p7252 or ST548_p7468

3. D-glyceraldehyde-3-phosphate aldose-ketose-isomerase, EC 5.3.1.1
   glycerone phosphate ⇌ D-glyceraldehyde 3-phosphate  (intracellular)
   Genes: ST548_p4353 or ST548_p6438

4. Sedoheptulose-7-phosphate:D-glyceraldehyde-3-phosphate glycolaldehyde transferase, EC 2.2.1.1
   sedoheptulose 7-phosphate(2-) + D-glyceraldehyde 3-phosphate ⇌ D-xylulose 5-phosphate(2-) + D-ribose 5-phosphate  (intracellular)
   Genes: ST548_p5805 or ST548_p5806 or ST548_p6445 or ST548_p8238

5. D-ribose-5-phosphate aldose-ketose-isomerase, EC 5.3.1.20, 5.3.1.6
   D-ribulose 5-phosphate(2-) ⇌ D-ribose 5-phosphate  (intracellular)
   Genes: ST548_p3657 or ST548_p6443

6. D-Ribulose-5-phosphate 3-epimerase, EC 5.1.3.1
   D-xylulose 5-phosphate(2-) ⇌ D-ribulose 5-phosphate(2-)  (intracellular)
   Genes: ST548_p4091

7. ATP:D-ribulose-5-phosphate 1-phosphotransferase, EC 2.7.1.19
   H(+) + D-ribulose 1,5-bisphosphate(4-) + ADP ⇌ D-ribulose 5-phosphate(2-) + ATP  (intracellular)
   Genes: ST548_p4075

8. D-Fructose 6-phosphate:D-glyceraldehyde-3-phosphate glycolaldehyde transferase, EC 2.2.1.1
   D-xylulose 5-phosphate(2-) + D-erythrose 4-phosphate(2-) ⇌ D-glyceraldehyde 3-phosphate + beta-D-fructofuranose 6-phosphate(2-)  (intracellular)
   Genes: ST548_p5805 or ST548_p5806 or ST548_p6445 or ST548_p8238

9. D-glyceraldehyde-3-phosphate:NADP+ oxidoreductase (phosphorylating), EC 1.2.1.13, 1.2.1.59
   H(+) + 3-phosphonato-D-glyceroyl phosphate(4-) + NADPH ⇌ NADP(+) + D-glyceraldehyde 3-phosphate + phosphate  (intracellular)
   Genes: ST548_p7252 or ST548_p7468

10. (S)-Malate:NADP+ oxidoreductase(oxaloacetate-decarboxylating), EC 1.1.1.38, 1.1.1.39, 1.1.1.40, 4.1.1.3
   CO(2) + pyruvate + NADPH ⇌ NADP(+) + (S)-malate  (intracellular)
   Genes: ST548_p8235

11. (S)-malate:NAD+ oxidoreductase, EC 1.1.1.299, 1.1.1.37, 1.1.1.38
   H(+) + NADH(2-) + oxaloacetate ⇌ NAD(+) + (S)-malate  (intracellular)
   Genes: ST548_p3979

12. (S)-malate:NAD+ oxidoreductase (decarboxylating), EC 1.1.1.38, 1.1.1.39, 1.1.1.40, 4.1.1.3
   NAD(+) + (S)-malate ⇌ NADH(2-) + CO(2) + pyruvate  (intracellular)
   Genes: ST548_p7120 or ST548_p8235

13. ATP:oxaloacetate carboxy-lyase (transphosphorylating;phosphoenolpyruvate-forming), EC 4.1.1.49
   CO(2) + ADP + phosphoenolpyruvate ⇌ ATP + oxaloacetate  (intracellular)
   Genes: ST548_p4107 or ST548_p4581

14. phosphate:oxaloacetate carboxy-lyase (adding phosphate;phosphoenolpyruvate-forming), EC 4.1.1.31
   H(+) + oxaloacetate + phosphate ⇌ CO(2) + H2O + phosphoenolpyruvate  (intracellular)
   Genes: ST548_p4581 or ST548_p4107

15. (S)-malate:NADP+ oxidoreductase, EC 1.1.1.299, 1.1.1.82
   H(+) + oxaloacetate + NADPH ⇌ NADP(+) + (S)-malate  (intracellular)
   Genes: ST548_p3979

16. L-Aspartate:2-oxoglutarate aminotransferase, EC 2.6.1.1
   oxaloacetate + L-glutamate ⇌ 2-oxoglutarate + L-aspartate(1-)  (intracellular)
   Genes: ST548_p8126

17. L-Alanine:2-oxoglutarate aminotransferase, EC 2.6.1.2
   pyruvate + L-glutamate ⇌ 2-oxoglutarate + L-alanine zwitterion  (intracellular)
   Genes: ST548_p8126

18. D-Fructose-1,6-bisphosphate 1-phosphohydrolase, EC 3.1.3.11
   H2O + D-fructofuranose 1,6-bisphosphate(4-) ⇌ beta-D-fructofuranose 6-phosphate(2-) + phosphate  (intracellular)
   Genes: ST548_p4349 or ST548_p4935 or ST548_p4561 or ST548_p6556

19. Sedoheptulose 1,7-bisphosphate D-glyceraldehyde-3-phosphate-lyase, EC 4.1.2.-, 4.1.2.13
   D-erythrose 4-phosphate(2-) + glycerone phosphate ⇌ sedoheptulose 1,7-bisphosphate(4-)  (intracellular)
   Genes: ST548_p3668 or ST548_p4368 or ST548_p4369 or ST548_p7913

20. ATP:3-phospho-D-glycerate 1-phosphotransferase, EC 2.7.2.3
   3-phosphonato-D-glyceroyl phosphate(4-) + ADP ⇌ 3-phospho-D-glycerate + ATP  (intracellular)
   Genes: ST548_p3669

Genes: ST548_p3668, ST548_p4368, ST548_p4369, ST548_p7913, ST548_p7252, ST548_p7468, ST548_p4353, ST548_p6438, ST548_p4349, ST548_p4935, ST548_p4561, ST548_p6556, ST548_p3669, ST548_p4107, ST548_p4581, ST548_p3979, ST548_p5805, ST548_p5806, ST548_p6445, ST548_p8238, ST548_p3657, ST548_p6443, ST548_p4091, ST548_p8126, ST548_p7120, ST548_p8235, ST548_p4075

Subsystem: Carbon fixation in photosynthetic organisms